Xylene degradation in Escherichia coli (strain 55989 / EAEC)
Subsystem of Path2Models BMID000000140968, a genome-scale metabolic model of Escherichia coli (strain 55989 / EAEC). It holds 7 reactions and 12 genes.
The model assigns no subsystems; reactions are grouped by the KEGG pathway of their KEGG reaction, so a group may be only a fragment of its pathway. Arrows are two-way because the pipeline did not curate directions.

1. R02601, EC 4.2.1.-, 4.2.1.80
   H2O + 2-Hydroxy-2,4-pentadienoate <=> 4-hydroxy-2-oxopentanoate  (intracellular)
   Genes: EC55989_0357 or MetaCyc_GJOM_364_MONOMER

2. 4-hydroxy-2-oxopentanoate pyruvate-lyase (acetaldehyde-forming), EC 4.1.3.39
   pyruvate + acetaldehyde <=> 4-hydroxy-2-oxopentanoate  (intracellular)
   Genes: EC55989_0359 or MetaCyc_GJOM_366_MONOMER

3. acetaldehyde:NAD+ oxidoreductase (CoA-acetylating), EC 1.2.1.10
   H(+) + NADH(2-) + acetyl-CoA(4-) <=> CoA + acetaldehyde + NAD(+)  (intracellular)
   Genes: EC55989_0358 or EC55989_1337 or EC55989_2735 or MetaCyc_GJOM_1557_MONOMER or MetaCyc_GJOM_365_MONOMER

4. R05247, EC 1.13.11.-, 1.14.12.-
   H(+) + NADH(2-) + dioxygen + p-cumate <=> cis-5,6-dihydroxy-4-isopropylcyclohexa-1,3-dienecarboxylate + NAD(+)  (intracellular)
   Genes: EC55989_2826 or EC55989_2828

5. R05297, EC 4.2.1.132, 4.2.1.80
   2-Hydroxy-cis-hex-2,4-dienoate + H2O <=> 4-hydroxy-2-oxohexanoate  (intracellular)
   Genes: EC55989_0357 or MetaCyc_GJOM_364_MONOMER

6. R05298, EC 4.1.3.-, 4.1.3.39
   pyruvate + propanal <=> 4-hydroxy-2-oxohexanoate  (intracellular)
   Genes: EC55989_0359 or MetaCyc_GJOM_366_MONOMER

7. 2-Hydroxy-5-methyl-cis,cis-muconate 2-Oxo-5-methyl-cis-muconate isomerase, EC 5.3.2.-
   2-Hydroxy-5-methyl-cis,cis-muconate <=> 5-methyl-2-oxo-3-hexene-1,6-dioate  (intracellular)
   Genes: EC55989_1592

Genes: EC55989_0359, MetaCyc_GJOM_366_MONOMER, EC55989_0357, MetaCyc_GJOM_364_MONOMER, EC55989_0358, EC55989_1337, EC55989_2735, MetaCyc_GJOM_1557_MONOMER, MetaCyc_GJOM_365_MONOMER, EC55989_2826, EC55989_2828, EC55989_1592